Membrane Lipid Metabolism in an organism or community that the file does not name
Subsystem of L2CBR_iJR904.glc.xml.l3fbc (SystemsBioinformatics/cbmpy), a genome-scale metabolic model of an organism or community that the file does not name. It holds 21 reactions.
The model file names no subsystems; reactions are grouped by the subsystem or pathway that their identifiers have in BiGG, VMH, KEGG or MetaCyc, so a group may be only a fragment of its pathway.

- 2 Acetyl-CoA <=> Acetoacetyl-CoA + CoA in the cytosol. acetyl-CoA C-acetyltransferase (EC 2.3.1.9), no gene assigned.
- CTP + H+ + 0.02 phosphatidate (E.coli) <=> 0.02 CDPdiacylglycerol (E coli) + Diphosphate in the cytosol. CDP-Diacylglycerol synthetase (Ecoli), no gene assigned.
- 0.02 CDPdiacylglycerol (E coli) + Glycerol 3-phosphate <=> CMP + H+ + 0.02 Phosphatidylglycerophosphate (Ecoli) in the cytosol. Phosphatidylglycerol synthase (Ecoli), no gene assigned.
- H2O + 0.02 Phosphatidylglycerophosphate (Ecoli) => 0.02 Phosphatidylglycerol (Ecoli) + Phosphate in the cytosol. Phosphatidylglycerol phosphate phosphatase (Ecoli) (EC 3.1.3.27), no gene assigned.
- 0.04 Phosphatidylglycerol (Ecoli) <=> 0.02 Cardiolipin (Ecoli) + Glycerol in the cytosol. Cardiolipin Synthase (E.coli), no gene assigned.
- 0.02 CDPdiacylglycerol (E coli) + L-Serine <=> CMP + H+ + 0.02 phosphatidylserine (Ecoli) in the cytosol. Phosphatidylserine syntase (Ecoli), no gene assigned.
- H+ + 0.02 phosphatidylserine (Ecoli) => CO2 + 0.02 Phosphatidylethanolamine (ecoli) in the cytosol. Phosphatidylserine decarboxylase (Ecoli) (EC 4.1.1.65), no gene assigned.
- 0.02 CDPdiacylglycerol (E coli) + H2O => CMP + 2 H+ + 0.02 phosphatidate (E.coli) in the cytosol. CDP-Diacylglycerol pyrophostatase (Ecoli), no gene assigned.
- Acetoacetyl-ACP + 16 H+ + 5 Malonyl-[acyl-carrier protein] + 11 NADPH => 5 acyl carrier protein + 5 CO2 + 6 H2O + 11 NADP+ + cis-tetradec-7-enoyl-[acyl-carrier protein] (n-C14:1) in the cytosol. Fatty acid biosynthesis (n-C14:1), no gene assigned.
- acyl carrier protein + Acetyl-CoA <=> Acetyl-ACP + CoA in the cytosol. Acetyl-CoA ACP transacylase (EC 2.3.1.-, 2.3.1.179, 2.3.1.180), no gene assigned.
- Acetyl-ACP + H+ + Malonyl-[acyl-carrier protein] => acyl carrier protein + Acetoacetyl-ACP + CO2 in the cytosol. beta-ketoacyl-ACP synthase (EC 2.3.1.-, 2.3.1.179, 2.3.1.180), no gene assigned.
- acyl carrier protein + Malonyl-CoA <=> CoA + Malonyl-[acyl-carrier protein] in the cytosol. Malonyl-CoA-ACP transacylase (EC 2.3.1.-, 2.3.1.0, 2.3.1.39), no gene assigned.
- Acetoacetyl-ACP + 14 H+ + 4 Malonyl-[acyl-carrier protein] + 10 NADPH => 4 acyl carrier protein + 4 CO2 + Dodecanoyl-ACP (n-C12:0ACP) + 5 H2O + 10 NADP+ in the cytosol. Fatty acid biosynthesis (n-C12:0), no gene assigned.
- Dodecanoyl-ACP (n-C12:0ACP) + 2 H+ + Malonyl-[acyl-carrier protein] + NADPH => (R)-3-Hydroxytetradecanoyl-[acyl-carrier protein] + acyl carrier protein + CO2 + NADP+ in the cytosol. _3-hydroxy-myristoyl-ACP synthesis, no gene assigned.
- Acetoacetyl-ACP + 19 H+ + 6 Malonyl-[acyl-carrier protein] + 13 NADPH => 6 acyl carrier protein + 6 CO2 + 7 H2O + cis-hexadec-9-enoyl-[acyl-carrier protein] (n-C16:1) + 13 NADP+ in the cytosol. Fatty acid biosynthesis (n-C16:1), no gene assigned.
- Glycerol 3-phosphate + 0.14 cis-hexadec-9-enoyl-[acyl-carrier protein] (n-C16:1) + 0.04 Myristoyl-ACP (n-C14:0ACP) + cis-octadec-11-enoyl-[acyl-carrier protein] (n-C18:1) + 0.72 Palmitoyl-ACP (n-C16:0ACP) + 0.1 cis-tetradec-7-enoyl-[acyl-carrier protein] (n-C14:1) => 2 acyl carrier protein + 0.02 phosphatidate (E.coli) in the cytosol. Phosphatidic acid synthase (Ecoli), no gene assigned.
- H+ + Malonyl-[acyl-carrier protein] => Acetyl-ACP + CO2 in the cytosol. Malonyl-ACP decarboxylase (EC 2.3.1, 4.1.1.87), no gene assigned.
- Acetoacetyl-ACP + 20 H+ + 6 Malonyl-[acyl-carrier protein] + 14 NADPH => 6 acyl carrier protein + 6 CO2 + 7 H2O + 14 NADP+ + Palmitoyl-ACP (n-C16:0ACP) in the cytosol. Fatty acid biosynthesis (n-C16:0), no gene assigned.
- Acetoacetyl-ACP + 22 H+ + 7 Malonyl-[acyl-carrier protein] + 15 NADPH => 7 acyl carrier protein + 7 CO2 + 8 H2O + 15 NADP+ + cis-octadec-11-enoyl-[acyl-carrier protein] (n-C18:1) in the cytosol. Fatty acid biosynthesis (n-C18:1), no gene assigned.
- Acetoacetyl-ACP + 17 H+ + 5 Malonyl-[acyl-carrier protein] + 12 NADPH => 5 acyl carrier protein + 5 CO2 + 6 H2O + Myristoyl-ACP (n-C14:0ACP) + 12 NADP+ in the cytosol. Fatty acid biosynthesis (n-C14:0), no gene assigned.
- Acetyl-CoA + H+ + Malonyl-[acyl-carrier protein] => Acetoacetyl-ACP + CO2 + CoA in the cytosol. beta-ketoacyl-ACP synthase (2) (EC 2.3.1.180), no gene assigned.